Pathway: Biosynthesis of amino acids - Rhodococcus rhodochrous
KEGG pathway rrt01230
Organism: Rhodococcus rhodochrous (Prokaryotes > Bacteria > Actinomycetota > Rhodococcus)
Derived from the reference map by orthology, which does not show that the pathway is active here.
Class: Pathway map

This map presents a modular architecture of the biosynthesis pathways of twenty amino acids, which may be viewed as consisting of the core part and its extensions. The core part is the KEGG module for conversion of three-carbon compounds from glyceraldehyde-3P to pyruvate, together with the pathways around serine and glycine. This KEGG module is the most conserved one in the KEGG MODULE database and is found in almost all the completely sequenced genomes. The extensions are the pathways containing the reaction modules RM001, RM033, RM032, and RM002 for biosynthesis of branched-chain amino acids (left) and basic amino acids (bottom), and the pathways for biosynthesis of histidine and aromatic amino acids (top right). It is interesting to note that the so-called essential amino acids that cannot be synthesized in human and other organisms generally appear in these extensions. Furthermore, the bottom extension of basic amino acids appears to be most divergent containing multiple pathways for lysine biosynthesis and multiple gene sets for arginine biosynthesis.

Valine/isoleucine biosynthesis, pyruvate => valine / 2-oxobutanoate => isoleucine (module M00019, complete in this genome):
Step 1: Pyruvate => (S)-2-Acetolactate. (S)-2-Acetolactate + CO2 <=> 2 Pyruvate (R00226, EC 2.2.1.6). Catalysed by acetolactate synthase I/II/III large subunit: ilvB4 (4535765_02459), ilvB1 (4535765_03166); acetolactate synthase I/III small subunit: ilvN (4535765_03165).
Step 2: (S)-2-Acetolactate <=> 3-Hydroxy-3-methyl-2-oxobutanoic acid (R05071, EC 1.1.1.86). Catalysed by ketol-acid reductoisomerase: ilvC (4535765_03164).
Step 3: 3-Hydroxy-3-methyl-2-oxobutanoic acid => (R)-2,3-Dihydroxy-3-methylbutanoate. (R)-2,3-Dihydroxy-3-methylbutanoate + NADP+ <=> 3-Hydroxy-3-methyl-2-oxobutanoic acid + NADPH + H+ (R04440, EC 1.1.1.86). Catalysed by ketol-acid reductoisomerase: ilvC.
  Alternative to steps 2-3: (S)-2-Acetolactate => (R)-2,3-Dihydroxy-3-methylbutanoate. (R)-2,3-Dihydroxy-3-methylbutanoate + NADP+ <=> (S)-2-Acetolactate + NADPH + H+ (R04439, EC 1.1.1.86). Catalysed by ketol-acid reductoisomerase: ilvC.
Step 4: (R)-2,3-Dihydroxy-3-methylbutanoate => 3-Methyl-2-oxobutanoic acid. (R)-2,3-Dihydroxy-3-methylbutanoate <=> 3-Methyl-2-oxobutanoic acid + H2O (R04441, EC 4.2.1.9). Catalysed by dihydroxy-acid dehydratase: ilvD_1 (4535765_03168), ilvD_2 (4535765_04441).
Step 5: 3-Methyl-2-oxobutanoic acid <=> L-Valine. L-Valine + 2-Oxoglutarate <=> 3-Methyl-2-oxobutanoic acid + L-Glutamate (R01214, EC 2.6.1.42). Catalysed by branched-chain amino acid aminotransferase: ilvE (4535765_03023).
Step 6: New starting compound: 2-Oxobutanoate => (S)-2-Aceto-2-hydroxybutanoate. Pyruvate + 2-Oxobutanoate <=> (S)-2-Aceto-2-hydroxybutanoate + CO2 (R08648, EC 2.2.1.6). Catalysed by acetolactate synthase I/II/III large subunit: ilvB4, ilvB1; acetolactate synthase I/III small subunit: ilvN.
Step 7: (S)-2-Aceto-2-hydroxybutanoate <=> (R)-3-Hydroxy-3-methyl-2-oxopentanoate (R05069, EC 1.1.1.86). Catalysed by ketol-acid reductoisomerase: ilvC.
Step 8: (R)-3-Hydroxy-3-methyl-2-oxopentanoate => (R)-2,3-Dihydroxy-3-methylpentanoate. (R)-2,3-Dihydroxy-3-methylpentanoate + NADP+ <=> (R)-3-Hydroxy-3-methyl-2-oxopentanoate + NADPH + H+ (R05068, EC 1.1.1.86). Catalysed by ketol-acid reductoisomerase: ilvC.
Step 9: (R)-2,3-Dihydroxy-3-methylpentanoate => (S)-3-Methyl-2-oxopentanoic acid. (R)-2,3-Dihydroxy-3-methylpentanoate <=> (S)-3-Methyl-2-oxopentanoic acid + H2O (R05070, EC 4.2.1.9). Catalysed by dihydroxy-acid dehydratase: ilvD_1, ilvD_2.
Step 10: (S)-3-Methyl-2-oxopentanoic acid <=> L-Isoleucine. L-Isoleucine + 2-Oxoglutarate <=> (S)-3-Methyl-2-oxopentanoic acid + L-Glutamate (R02199, EC 2.6.1.42). Catalysed by branched-chain amino acid aminotransferase: ilvE.

Lysine biosynthesis, succinyl-DAP pathway, aspartate => lysine (module M00016, complete in this genome):
Step 1: L-Aspartate => 4-Phospho-L-aspartate. ATP + L-Aspartate <=> ADP + 4-Phospho-L-aspartate (R00480, EC 2.7.2.4). Catalysed by aspartate kinase: lysC (4535765_00440).
Step 2: 4-Phospho-L-aspartate => L-Aspartate 4-semialdehyde. L-Aspartate 4-semialdehyde + Orthophosphate + NADP+ <=> 4-Phospho-L-aspartate + NADPH + H+ (R02291, EC 1.2.1.11). Catalysed by aspartate-semialdehyde dehydrogenase: asd (4535765_00441).
Step 3: L-Aspartate 4-semialdehyde => (2S,4S)-4-Hydroxy-2,3,4,5-tetrahydrodipicolinate. L-Aspartate 4-semialdehyde + Pyruvate <=> (2S,4S)-4-Hydroxy-2,3,4,5-tetrahydrodipicolinate + H2O (R10147, EC 4.3.3.7). Catalysed by 4-hydroxy-tetrahydrodipicolinate synthase: dapA3 (4535765_01999).
Step 4: (2S,4S)-4-Hydroxy-2,3,4,5-tetrahydrodipicolinate => 2,3,4,5-Tetrahydrodipicolinate. 2,3,4,5-Tetrahydrodipicolinate + NAD+ + H2O <=> (2S,4S)-4-Hydroxy-2,3,4,5-tetrahydrodipicolinate + NADH + H+ (R04198, EC 1.17.1.8). Catalysed by 4-hydroxy-tetrahydrodipicolinate reductase: dapB (4535765_01993). Alternatively: 2,3,4,5-Tetrahydrodipicolinate + NADP+ + H2O <=> (2S,4S)-4-Hydroxy-2,3,4,5-tetrahydrodipicolinate + NADPH + H+ (R04199, EC 1.17.1.8). Catalysed by 4-hydroxy-tetrahydrodipicolinate reductase: dapB.
Step 5: 2,3,4,5-Tetrahydrodipicolinate => N-Succinyl-2-L-amino-6-oxoheptanedioate. Succinyl-CoA + 2,3,4,5-Tetrahydrodipicolinate + H2O <=> CoA + N-Succinyl-2-L-amino-6-oxoheptanedioate (R04365, EC 2.3.1.117). Catalysed by 2,3,4,5-tetrahydropyridine-2,6-dicarboxylate N-succinyltransferase: dapD (4535765_01337).
Step 6: N-Succinyl-2-L-amino-6-oxoheptanedioate => N-Succinyl-LL-2,6-diaminoheptanedioate. N-Succinyl-LL-2,6-diaminoheptanedioate + 2-Oxoglutarate <=> N-Succinyl-2-L-amino-6-oxoheptanedioate + L-Glutamate (R04475, EC 2.6.1.17). Catalysed by acetylornithine/N-succinyldiaminopimelate aminotransferase: argD (4535765_02774); N-succinyldiaminopimelate aminotransferase: dapC (4535765_00877).
Step 7: N-Succinyl-LL-2,6-diaminoheptanedioate => LL-2,6-Diaminoheptanedioate. N-Succinyl-LL-2,6-diaminoheptanedioate + H2O <=> Succinate + LL-2,6-Diaminoheptanedioate (R02734, EC 3.5.1.18). Catalysed by succinyl-diaminopimelate desuccinylase: dapE_1 (4535765_01338).
Step 8: LL-2,6-Diaminoheptanedioate <=> meso-2,6-Diaminoheptanedioate (R02735, EC 5.1.1.7). Catalysed by diaminopimelate epimerase: dapF (4535765_02028).
Step 9: meso-2,6-Diaminoheptanedioate => L-Lysine. meso-2,6-Diaminoheptanedioate <=> L-Lysine + CO2 (R00451, EC 4.1.1.20). Catalysed by diaminopimelate decarboxylase: lysA_1 (4535765_01679), lysA_2 (4535765_04792).

Methionine biosynthesis, aspartate => homoserine => methionine (module M00017, complete in this genome):
Step 1: L-Aspartate => 4-Phospho-L-aspartate. Reaction R00480 (lysC), as in step 1 of module M00016.
Step 2: 4-Phospho-L-aspartate => L-Aspartate 4-semialdehyde. Reaction R02291 (asd), as in step 2 of module M00016.
Step 3: L-Aspartate 4-semialdehyde => L-Homoserine. L-Homoserine + NAD+ <=> L-Aspartate 4-semialdehyde + NADH + H+ (R01773, EC 1.1.1.3). Catalysed by homoserine dehydrogenase: hom (4535765_01680). Alternatively: L-Homoserine + NADP+ <=> L-Aspartate 4-semialdehyde + NADPH + H+ (R01775, EC 1.1.1.3). Catalysed by homoserine dehydrogenase: hom.
Step 4: L-Homoserine => O-Succinyl-L-homoserine. Succinyl-CoA + L-Homoserine <=> CoA + O-Succinyl-L-homoserine (R01777, EC 2.3.1.46). Catalysed by homoserine O-acetyltransferase/O-succinyltransferase: metX (4535765_03434).
Step 5: O-Succinyl-L-homoserine => L-Cystathionine. O-Succinyl-L-homoserine + L-Cysteine <=> L-Cystathionine + Succinate (R03260, EC 2.5.1.48). Catalysed by cystathionine gamma-synthase: metB (4535765_01157).
Step 6: From the product of step 3: L-Homoserine => O-Phospho-L-homoserine. ATP + L-Homoserine <=> ADP + O-Phospho-L-homoserine (R01771, EC 2.7.1.39). Catalysed by homoserine kinase: thrB (4535765_01682).
Step 7: O-Phospho-L-homoserine => L-Cystathionine. Reaction R13363. No gene is listed for this step.
Step 8: L-Cystathionine => L-Homocysteine. L-Cystathionine + H2O <=> L-Homocysteine + Ammonia + Pyruvate (R01286, EC 4.4.1.13). Catalysed by cysteine-S-conjugate beta-lyase: patB (4535765_04152).
Step 9: L-Homocysteine => L-Methionine. 5-Methyltetrahydrofolate + L-Homocysteine <=> Tetrahydrofolate + L-Methionine (R00946, EC 2.1.1.13). Catalysed by 5-methyltetrahydrofolate--homocysteine methyltransferase: metH (4535765_02601). Alternatively: 5-Methyltetrahydropteroyltri-L-glutamate + L-Homocysteine <=> Tetrahydropteroyltri-L-glutamate + L-Methionine (R04405, EC 2.1.1.14). Catalysed by 5-methyltetrahydropteroyltriglutamate--homocysteine methyltransferase: metE1 (4535765_03764), metE (4535765_03910), 4535765_03911.

Histidine biosynthesis, PRPP => histidine (module M00026, complete in this genome):
Step 1: 5-Phospho-alpha-D-ribose 1-diphosphate => 1-(5-Phospho-D-ribosyl)-ATP. 1-(5-Phospho-D-ribosyl)-ATP + Diphosphate <=> ATP + 5-Phospho-alpha-D-ribose 1-diphosphate (R01071, EC 2.4.2.17). Catalysed by ATP phosphoribosyltransferase: hisG (4535765_02606).
Step 2: 1-(5-Phospho-D-ribosyl)-ATP => Phosphoribosyl-AMP. 1-(5-Phospho-D-ribosyl)-ATP + H2O <=> Phosphoribosyl-AMP + Diphosphate (R04035, EC 3.6.1.31). Catalysed by phosphoribosyl-ATP pyrophosphohydrolase: hisE (4535765_02605).
Step 3: Phosphoribosyl-AMP => 5-(5-Phospho-D-ribosylaminoformimino)-1-(5-phosphoribosyl)-imidazole-4-carboxamide. Phosphoribosyl-AMP + H2O <=> 5-(5-Phospho-D-ribosylaminoformimino)-1-(5-phosphoribosyl)-imidazole-4-carboxamide (R04037, EC 3.5.4.19). Catalysed by phosphoribosyl-AMP cyclohydrolase: hisI (4535765_02889).
Step 4: 5-(5-Phospho-D-ribosylaminoformimino)-1-(5-phosphoribosyl)-imidazole-4-carboxamide <=> N-(5'-Phospho-D-1'-ribulosylformimino)-5-amino-1-(5''-phospho-D-ribosyl)-4-imidazolecarboxamide (R04640, EC 5.3.1.16). Catalysed by phosphoribosyl isomerase A: hisA (4535765_02892).
Step 5: N-(5'-Phospho-D-1'-ribulosylformimino)-5-amino-1-(5''-phospho-D-ribosyl)-4-imidazolecarboxamide => D-erythro-1-(Imidazol-4-yl)glycerol 3-phosphate. N-(5'-Phospho-D-1'-ribulosylformimino)-5-amino-1-(5''-phospho-D-ribosyl)-4-imidazolecarboxamide + L-Glutamine <=> D-erythro-1-(Imidazol-4-yl)glycerol 3-phosphate + 1-(5'-Phosphoribosyl)-5-amino-4-imidazolecarboxamide + L-Glutamate (R04558, EC 4.3.2.10). Catalysed by imidazole glycerol-phosphate synthase subunit HisF: hisF (4535765_02890); imidazole glycerol-phosphate synthase subunit HisH: hisH (4535765_02900).
Step 6: D-erythro-1-(Imidazol-4-yl)glycerol 3-phosphate => 3-(Imidazol-4-yl)-2-oxopropyl phosphate. D-erythro-1-(Imidazol-4-yl)glycerol 3-phosphate <=> 3-(Imidazol-4-yl)-2-oxopropyl phosphate + H2O (R03457, EC 4.2.1.19). Catalysed by imidazoleglycerol-phosphate dehydratase: hisB (4535765_02903).
Step 7: 3-(Imidazol-4-yl)-2-oxopropyl phosphate => L-Histidinol phosphate. L-Histidinol phosphate + 2-Oxoglutarate <=> 3-(Imidazol-4-yl)-2-oxopropyl phosphate + L-Glutamate (R03243, EC 2.6.1.9). Catalysed by histidinol-phosphate aminotransferase: pat (4535765_00279), hisC (4535765_02904).
Step 8: L-Histidinol phosphate => L-Histidinol. L-Histidinol phosphate + H2O <=> L-Histidinol + Orthophosphate (R03013, EC 3.1.3.15). Catalysed by histidinol-phosphatase: hisN (4535765_03274).
Step 9: L-Histidinol => L-Histidinal. L-Histidinol + NAD+ <=> L-Histidinal + NADH + H+ (R03012, EC 1.1.1.23). Catalysed by histidinol dehydrogenase: hisD (4535765_02905).
Step 10: L-Histidinal => L-Histidine. L-Histidinal + H2O + NAD+ <=> L-Histidine + NADH + H+ (R01163, EC 1.1.1.23). Catalysed by histidinol dehydrogenase: hisD.

Shikimate pathway, phosphoenolpyruvate + erythrose-4P => chorismate (module M00022, complete in this genome):
Step 1: Phosphoenolpyruvate + D-Erythrose 4-phosphate => 2-Dehydro-3-deoxy-D-arabino-heptonate 7-phosphate. Phosphoenolpyruvate + D-Erythrose 4-phosphate + H2O <=> 2-Dehydro-3-deoxy-D-arabino-heptonate 7-phosphate + Orthophosphate (R01826, EC 2.5.1.54). Catalysed by 3-deoxy-7-phosphoheptulonate synthase: aroG_1 (4535765_00873), aroG_2 (4535765_02991).
Step 2: 2-Dehydro-3-deoxy-D-arabino-heptonate 7-phosphate => 3-Dehydroquinate. 2-Dehydro-3-deoxy-D-arabino-heptonate 7-phosphate <=> 3-Dehydroquinate + Orthophosphate (R03083, EC 4.2.3.4). Catalysed by 3-dehydroquinate synthase: aroB (4535765_02173).
Step 3: 3-Dehydroquinate => 3-Dehydroshikimate. 3-Dehydroquinate <=> 3-Dehydroshikimate + H2O (R03084, EC 4.2.1.10). Catalysed by 3-dehydroquinate dehydratase I: aroD (4535765_04185); 3-dehydroquinate dehydratase II: aroQ (4535765_03802).
Step 4: 3-Dehydroshikimate => Shikimate. Shikimate + NADP+ <=> 3-Dehydroshikimate + NADPH + H+ (R02413, EC 1.1.1.25). Catalysed by shikimate dehydrogenase: 4535765_01653.
Step 5: Shikimate => Shikimate 3-phosphate. ATP + Shikimate <=> ADP + Shikimate 3-phosphate (R02412, EC 2.7.1.71). Catalysed by shikimate kinase: aroK (4535765_02172).
Step 6: Shikimate 3-phosphate => 5-O-(1-Carboxyvinyl)-3-phosphoshikimate. Phosphoenolpyruvate + Shikimate 3-phosphate <=> Orthophosphate + 5-O-(1-Carboxyvinyl)-3-phosphoshikimate (R03460, EC 2.5.1.19). Catalysed by 3-phosphoshikimate 1-carboxyvinyltransferase: aroA (4535765_03324).
Step 7: 5-O-(1-Carboxyvinyl)-3-phosphoshikimate => Chorismate. 5-O-(1-Carboxyvinyl)-3-phosphoshikimate <=> Chorismate + Orthophosphate (R01714, EC 4.2.3.5). Catalysed by chorismate synthase: aroF (4535765_02171).

Glycolysis, core module involving three-carbon compounds (module M00002, complete in this genome):
Step 1: Glycerone phosphate <=> D-Glyceraldehyde 3-phosphate. D-Glyceraldehyde 3-phosphate <=> Glycerone phosphate (R01015, EC 5.3.1.1). Catalysed by triosephosphate isomerase (TIM): tpi (4535765_02210).
Step 2: D-Glyceraldehyde 3-phosphate <=> 3-Phospho-D-glyceroyl phosphate. D-Glyceraldehyde 3-phosphate + Orthophosphate + NAD+ <=> 3-Phospho-D-glyceroyl phosphate + NADH + H+ (R01061, EC 1.2.1.12). Catalysed by glyceraldehyde 3-phosphate dehydrogenase (phosphorylating): gapA (4535765_02208), gap (4535765_02514).
Step 3: 3-Phospho-D-glyceroyl phosphate <=> 3-Phospho-D-glycerate. ATP + 3-Phospho-D-glycerate <=> ADP + 3-Phospho-D-glyceroyl phosphate (R01512, EC 2.7.2.3). Catalysed by phosphoglycerate kinase: pgk (4535765_02209).
Step 4: 3-Phospho-D-glycerate <=> 2-Phospho-D-glycerate. 2-Phospho-D-glycerate <=> 3-Phospho-D-glycerate (R01518, EC 5.4.2.11). Catalysed by 2,3-bisphosphoglycerate-dependent phosphoglycerate mutase: gpmA (4535765_03703).
Step 5: 2-Phospho-D-glycerate <=> Phosphoenolpyruvate. 2-Phospho-D-glycerate <=> Phosphoenolpyruvate + H2O (R00658, EC 4.2.1.11). Catalysed by enolase 1/2/3: eno (4535765_01134).
Step 6: Phosphoenolpyruvate => Pyruvate. ATP + Pyruvate <=> ADP + Phosphoenolpyruvate (R00200, EC 2.7.1.40). Catalysed by pyruvate kinase: pyk3 (4535765_02875).

Ornithine biosynthesis, glutamate => ornithine (module M00028, complete in this genome):
Step 1: L-Glutamate => N-Acetyl-L-glutamate. Acetyl-CoA + L-Glutamate <=> CoA + N-Acetyl-L-glutamate (R00259, EC 2.3.1.1). Catalysed by amino-acid N-acetyltransferase: argA (4535765_02005); glutamate N-acetyltransferase / amino-acid N-acetyltransferase: argJ_1 (4535765_02776), argJ_2 (4535765_04787); N-acetylglutamate synthase: 4535765_03858.
Step 2: N-Acetyl-L-glutamate => N-Acetyl-L-glutamate 5-phosphate. ATP + N-Acetyl-L-glutamate <=> ADP + N-Acetyl-L-glutamate 5-phosphate (R02649, EC 2.7.2.8). Catalysed by acetylglutamate kinase: argB (4535765_02775).
Step 3: N-Acetyl-L-glutamate 5-phosphate => N-Acetyl-L-glutamate 5-semialdehyde. N-Acetyl-L-glutamate 5-semialdehyde + Orthophosphate + NADP+ <=> N-Acetyl-L-glutamate 5-phosphate + NADPH + H+ (R03443, EC 1.2.1.38). Catalysed by N-acetyl-gamma-glutamyl-phosphate reductase: argC (4535765_02777).
Step 4: N-Acetyl-L-glutamate 5-semialdehyde => N-Acetylornithine. N-Acetylornithine + 2-Oxoglutarate <=> N-Acetyl-L-glutamate 5-semialdehyde + L-Glutamate (R02283, EC 2.6.1.11). Catalysed by acetylornithine/N-succinyldiaminopimelate aminotransferase: argD.
Step 5: N-Acetylornithine => L-Ornithine. N-Acetylornithine + L-Glutamate <=> L-Ornithine + N-Acetyl-L-glutamate (R02282, EC 2.3.1.35). Catalysed by glutamate N-acetyltransferase / amino-acid N-acetyltransferase: argJ_1, argJ_2.

Pentose phosphate pathway, non-oxidative phase, fructose-6P => ribose-5P (module M00007, complete in this genome):
Step 1: D-Fructose 6-phosphate + D-Glyceraldehyde 3-phosphate <=> D-Erythrose 4-phosphate + D-Xylulose 5-phosphate (R01067, EC 2.2.1.1). Catalysed by transketolase: tkt (4535765_02225), tktB (4535765_02366), dxs_2 (4535765_02367).
Step 2: D-Erythrose 4-phosphate + D-Fructose 6-phosphate <=> Sedoheptulose 7-phosphate + D-Glyceraldehyde 3-phosphate. Sedoheptulose 7-phosphate + D-Glyceraldehyde 3-phosphate <=> D-Erythrose 4-phosphate + D-Fructose 6-phosphate (R08575, EC 2.2.1.2). Catalysed by transaldolase: tal (4535765_02224).
Step 3: Sedoheptulose 7-phosphate + D-Glyceraldehyde 3-phosphate <=> D-Ribose 5-phosphate + D-Xylulose 5-phosphate (R01641, EC 2.2.1.1). Catalysed by transketolase: tkt, tktB, dxs_2.
Step 4: D-Xylulose 5-phosphate <=> D-Ribulose 5-phosphate. D-Ribulose 5-phosphate <=> D-Xylulose 5-phosphate (R01529, EC 5.1.3.1). Catalysed by ribulose-phosphate 3-epimerase: rpe (4535765_02198).
Step 5: D-Ribulose 5-phosphate <=> D-Ribose 5-phosphate. D-Ribose 5-phosphate <=> D-Ribulose 5-phosphate (R01056, EC 5.3.1.6). Catalysed by ribose 5-phosphate isomerase B: rpiB (4535765_01810).

Serine biosynthesis, glycerate-3P => serine (module M00020, complete in this genome):
Step 1: 3-Phospho-D-glycerate <=> 3-Phosphonooxypyruvate. 3-Phospho-D-glycerate + NAD+ <=> 3-Phosphonooxypyruvate + NADH + H+ (R01513, EC 1.1.1.95). Catalysed by D-3-phosphoglycerate dehydrogenase / 2-oxoglutarate reductase: serA (4535765_03162).
Step 2: 3-Phosphonooxypyruvate <=> O-Phospho-L-serine. O-Phospho-L-serine + 2-Oxoglutarate <=> 3-Phosphonooxypyruvate + L-Glutamate (R04173, EC 2.6.1.52). Catalysed by phosphoserine aminotransferase: serC (4535765_00931).
Step 3: O-Phospho-L-serine => L-Serine. O-Phospho-L-serine + H2O <=> L-Serine + Orthophosphate (R00582, EC 3.1.3.3). Catalysed by phosphoserine phosphatase: serB_1 (4535765_03210).

Citrate cycle, first carbon oxidation, oxaloacetate => 2-oxoglutarate (module M00010, complete in this genome):
Step 1: Oxaloacetate + Acetyl-CoA => Citrate. Citrate + CoA <=> Acetyl-CoA + H2O + Oxaloacetate (R00351, EC 2.3.3.1, 2.3.3.5). Catalysed by citrate synthase: citA (4535765_00932), gltA (4535765_00939), prpC (4535765_03917).
Step 2: Citrate => Isocitrate. Citrate <=> cis-Aconitate + H2O (R01325, EC 4.2.1.3). Catalysed by aconitate hydratase: acnA3_1 (4535765_01499), acnA (4535765_02245), acnA3_2 (4535765_03430). Then: Isocitrate <=> cis-Aconitate + H2O (R01900, EC 4.2.1.3). Catalysed by aconitate hydratase: acnA3_1, acnA, acnA3_2. Alternatively: Citrate <=> Isocitrate (R01324, EC 4.2.1.3). Catalysed by aconitate hydratase: acnA3_1, acnA, acnA3_2.
Step 3: Isocitrate => 2-Oxoglutarate. Isocitrate + NADP+ <=> Oxalosuccinate + NADPH + H+ (R01899, EC 1.1.1.42). Catalysed by isocitrate dehydrogenase: icd_1 (4535765_02396), icd_2 (4535765_03432). Then: Oxalosuccinate <=> 2-Oxoglutarate + CO2 (R00268, EC 1.1.1.42). Catalysed by isocitrate dehydrogenase: icd_1, icd_2. Alternatively: Isocitrate + NADP+ <=> 2-Oxoglutarate + CO2 + NADPH + H+ (R00267, EC 1.1.1.42). Catalysed by isocitrate dehydrogenase: icd_1, icd_2.

Proline biosynthesis, glutamate => proline (module M00015, complete in this genome):
Step 1: L-Glutamate => L-Glutamyl 5-phosphate. ATP + L-Glutamate <=> ADP + L-Glutamyl 5-phosphate (R00239, EC 2.7.2.11). Catalysed by glutamate 5-kinase: proB (4535765_01868).
Step 2: L-Glutamyl 5-phosphate => L-Glutamate 5-semialdehyde. L-Glutamate 5-semialdehyde + Orthophosphate + NADP+ <=> L-Glutamyl 5-phosphate + NADPH + H+ (R03313, EC 1.2.1.41). Catalysed by glutamate-5-semialdehyde dehydrogenase: proA_2 (4535765_03142).
Step 3: L-Glutamate 5-semialdehyde => (S)-1-Pyrroline-5-carboxylate. L-Glutamate 5-semialdehyde <=> (S)-1-Pyrroline-5-carboxylate + H2O (R03314). Non-enzymatic.
Step 4: (S)-1-Pyrroline-5-carboxylate => L-Proline. L-Proline + NADP+ <=> (S)-1-Pyrroline-5-carboxylate + NADPH + H+ (R01251, EC 1.5.1.2). Catalysed by pyrroline-5-carboxylate reductase: proC (4535765_03693).

Arginine biosynthesis, ornithine => arginine (module M00844, complete in this genome):
Step 1: Carbamoyl phosphate + L-Ornithine => L-Citrulline. Carbamoyl phosphate + L-Ornithine <=> Orthophosphate + L-Citrulline (R01398, EC 2.1.3.3). Catalysed by ornithine carbamoyltransferase: argF (4535765_02773).
Step 2: L-Citrulline + L-Aspartate => N-(L-Arginino)succinate. ATP + L-Citrulline + L-Aspartate <=> AMP + Diphosphate + N-(L-Arginino)succinate (R01954, EC 6.3.4.5). Catalysed by argininosuccinate synthase: argG (4535765_02771).
Step 3: N-(L-Arginino)succinate => L-Arginine + Fumarate. N-(L-Arginino)succinate <=> Fumarate + L-Arginine (R01086, EC 4.3.2.1). Catalysed by argininosuccinate lyase: argH (4535765_02770).

Cysteine biosynthesis, serine => cysteine (module M00021, complete in this genome):
Step 1: L-Serine => O-Acetyl-L-serine. L-Serine + Acetyl-CoA <=> O-Acetyl-L-serine + CoA (R00586, EC 2.3.1.30). Catalysed by serine O-acetyltransferase: cysE (4535765_04217).
Step 2: O-Acetyl-L-serine + Hydrogen sulfide => L-Cysteine. O-Acetyl-L-serine + Hydrogen sulfide <=> L-Cysteine + Acetate (R00897, EC 2.5.1.47). Catalysed by cysteine synthase: cysK (4535765_03667), cysK_M (4535765_04218).

Cysteine biosynthesis, homocysteine + serine => cysteine (module M00338, complete in this genome):
Step 1: L-Serine + L-Homocysteine => L-Cystathionine. L-Serine + L-Homocysteine <=> L-Cystathionine + H2O (R01290, EC 4.2.1.22). Catalysed by cystathionine beta-synthase: cbs (4535765_01156).
Step 2: L-Cystathionine => L-Cysteine. L-Cystathionine + H2O <=> L-Cysteine + Ammonia + 2-Oxobutanoate (R01001, EC 4.4.1.1). Catalysed by cystathionine gamma-lyase: mdeA_1 (4535765_03144).

Tryptophan biosynthesis, chorismate => tryptophan (module M00023, partly present):
Step 1: Chorismate => Anthranilate. Chorismate + Ammonia <=> Anthranilate + Pyruvate + H2O (R00985, EC 4.1.3.27). Catalysed by anthranilate synthase component I: trpE (4535765_02882). Alternatively: Chorismate + L-Glutamine <=> Anthranilate + Pyruvate + L-Glutamate (R00986, EC 4.1.3.27). Catalysed by anthranilate synthase component I: trpE.
Step 2: Anthranilate => N-(5-Phospho-D-ribosyl)anthranilate. N-(5-Phospho-D-ribosyl)anthranilate + Diphosphate <=> Anthranilate + 5-Phospho-alpha-D-ribose 1-diphosphate (R01073, EC 2.4.2.18). Catalysed by anthranilate phosphoribosyltransferase: trpD (4535765_03006).
Step 3: N-(5-Phospho-D-ribosyl)anthranilate <=> 1-(2-Carboxyphenylamino)-1-deoxy-D-ribulose 5-phosphate (R03509, EC 5.3.1.24). Catalysed by phosphoribosylanthranilate isomerase: trpF (4535765_04824); phosphoribosyl isomerase A: hisA.
Step 4: 1-(2-Carboxyphenylamino)-1-deoxy-D-ribulose 5-phosphate => Indoleglycerol phosphate. 1-(2-Carboxyphenylamino)-1-deoxy-D-ribulose 5-phosphate <=> Indoleglycerol phosphate + CO2 + H2O (R03508, EC 4.1.1.48). Catalysed by indole-3-glycerol phosphate synthase: trpC (4535765_02880).
Step 5: Indoleglycerol phosphate => L-Tryptophan. L-Serine + Indoleglycerol phosphate <=> L-Tryptophan + D-Glyceraldehyde 3-phosphate + H2O (R02722, EC 4.2.1.20). Catalysed by tryptophan synthase alpha chain: trpA (4535765_02878); tryptophan synthase beta chain: trpB_2 (4535765_02879); tryptophan synthase beta chain: trpB_1 (4535765_01403).

Phenylalanine biosynthesis, chorismate => phenylpyruvate => phenylalanine (module M00024, partly present):
Step 1: Chorismate <=> Prephenate (R01715, EC 5.4.99.5). Catalysed by chorismate mutase: 4535765_01035, 4535765_01618.
Step 2: Prephenate => Phenylpyruvate. Prephenate <=> Phenylpyruvate + H2O + CO2 (R01373, EC 4.2.1.51). Catalysed by prephenate dehydratase: pheA (4535765_00160).
Step 3: Phenylpyruvate => L-Phenylalanine. L-Phenylalanine + 2-Oxoglutarate <=> Phenylpyruvate + L-Glutamate (R00694, EC 2.6.1.9). Catalysed by histidinol-phosphate aminotransferase: pat, hisC.

Tyrosine biosynthesis, chorismate => HPP => tyrosine (module M00025, partly present):
Step 1: Chorismate => Prephenate. Reaction R01715 (4535765_01035, 4535765_01618), as in step 1 of module M00024.
Step 2: Prephenate => 3-(4-Hydroxyphenyl)pyruvate. Prephenate + NAD+ <=> 3-(4-Hydroxyphenyl)pyruvate + CO2 + NADH + H+ (R01728, EC 1.3.1.12). Catalysed by prephenate dehydrogenase: tyrC (4535765_00295).
Step 3: 3-(4-Hydroxyphenyl)pyruvate => L-Tyrosine. L-Tyrosine + 2-Oxoglutarate <=> 3-(4-Hydroxyphenyl)pyruvate + L-Glutamate (R00734, EC 2.6.1.9). Catalysed by histidinol-phosphate aminotransferase: pat, hisC.

Isoleucine biosynthesis, pyruvate => 2-oxobutanoate (module M00535, partly present):
Step 1: Pyruvate => (R)-2-Methylmalate. Reaction R07399. No gene is listed for this step.
Step 2: (R)-2-Methylmalate => 2-Methylmaleate. (R)-2-Methylmalate <=> 2-Methylmaleate + H2O (R03896, EC 4.2.1.35). Catalysed by 3-isopropylmalate/(R)-2-methylmalate dehydratase large subunit: leuC (4535765_03152); 3-isopropylmalate/(R)-2-methylmalate dehydratase small subunit: leuD (4535765_03151).
Step 3: 2-Methylmaleate => D-erythro-3-Methylmalate. 2-Methylmaleate + H2O <=> D-erythro-3-Methylmalate (R03898, EC 4.2.1.35). Catalysed by 3-isopropylmalate/(R)-2-methylmalate dehydratase large subunit: leuC; 3-isopropylmalate/(R)-2-methylmalate dehydratase small subunit: leuD.
Step 4: D-erythro-3-Methylmalate => 2-Oxobutanoate. 2-Oxobutanoate + CO2 + NADH + H+ <=> D-erythro-3-Methylmalate + NAD+ (R00994, EC 1.1.1.85). Catalysed by 3-isopropylmalate dehydrogenase: leuB (4535765_02824), leuB3 (4535765_03161).

Formaldehyde assimilation, ribulose monophosphate pathway (module M00345, partly present):
Step 1: D-Ribulose 5-phosphate + Formaldehyde <=> D-arabino-Hex-3-ulose 6-phosphate. Reaction R05338. No gene is listed for this step.
Step 2: D-arabino-Hex-3-ulose 6-phosphate <=> D-Fructose 6-phosphate. Reaction R05339. No gene is listed for this step.
Step 3: D-Fructose 6-phosphate <=> D-Fructose 1,6-bisphosphate. ATP + D-Fructose 6-phosphate <=> ADP + D-Fructose 1,6-bisphosphate (R00756, EC 2.7.1.11). Catalysed by 6-phosphofructokinase 2: pfkB_2 (4535765_02196); ATP-dependent phosphofructokinase / diphosphate-dependent phosphofructokinase: pfkA (4535765_03175).
Step 4: D-Fructose 1,6-bisphosphate <=> D-Glyceraldehyde 3-phosphate. D-Fructose 1,6-bisphosphate <=> Glycerone phosphate + D-Glyceraldehyde 3-phosphate (R01068, EC 4.1.2.13). Catalysed by fructose-bisphosphate aldolase, class II: fba (4535765_03982).

Further reactions:
  L-Threonine => 2-Oxobutanoate. L-Threonine <=> 2-Oxobutanoate + Ammonia (R00996, EC 4.3.1.19). Catalysed by threonine dehydratase: psdht (4535765_02498), ilvA (4535765_02946).
  L-Methionine => S-Adenosyl-L-methionine. Orthophosphate + Diphosphate + S-Adenosyl-L-methionine <=> ATP + L-Methionine + H2O (R00177, EC 2.5.1.6). Catalysed by S-adenosylmethionine synthetase: metK (4535765_02190).
  S-Adenosyl-L-homocysteine => S-Ribosyl-L-homocysteine. S-Adenosyl-L-homocysteine + H2O <=> S-Ribosyl-L-homocysteine + Adenine (R00194, EC 3.2.2.9). Catalysed by adenosylhomocysteine nucleosidase: mtnN (4535765_03228).
  O-Phospho-L-homoserine => L-Threonine. O-Phospho-L-homoserine + H2O <=> L-Threonine + Orthophosphate (R01466, EC 4.2.3.1). Catalysed by threonine synthase: thrC (4535765_01681).
  L-Arogenate => L-Phenylalanine. L-Arogenate <=> L-Phenylalanine + H2O + CO2 (R00691, EC 4.2.1.51). Catalysed by prephenate dehydratase: pheA.
  D-Ribose 5-phosphate => 5-Phospho-alpha-D-ribose 1-diphosphate. ATP + D-Ribose 5-phosphate <=> AMP + 5-Phospho-alpha-D-ribose 1-diphosphate (R01049, EC 2.7.6.1). Catalysed by ribose-phosphate pyrophosphokinase: prs (4535765_01122).
  L-Aspartate 4-semialdehyde => L-2,4-Diaminobutanoate. L-Glutamate + L-Aspartate 4-semialdehyde <=> 2-Oxoglutarate + L-2,4-Diaminobutanoate (R06977, EC 2.6.1.76). Catalysed by diaminobutyrate-2-oxoglutarate transaminase: ectB (4535765_01874).
  Pyruvate => Oxaloacetate. ATP + Pyruvate + HCO3- <=> ADP + Orthophosphate + Oxaloacetate (R00344, EC 6.4.1.1). Catalysed by pyruvate carboxylase: pca (4535765_01886).
  3-Methyl-2-oxobutanoic acid => alpha-Isopropylmalate. alpha-Isopropylmalate + CoA <=> Acetyl-CoA + 3-Methyl-2-oxobutanoic acid + H2O (R01213, EC 2.3.3.13). Catalysed by 2-isopropylmalate synthase: leuA_1 (4535765_00438), leuA_2 (4535765_04659).
  alpha-Isopropylmalate => (2R,3S)-3-Isopropylmalate. (2R,3S)-3-Isopropylmalate <=> alpha-Isopropylmalate (R10170, EC 4.2.1.33). Catalysed by 3-isopropylmalate/(R)-2-methylmalate dehydratase large subunit: leuC; 3-isopropylmalate/(R)-2-methylmalate dehydratase small subunit: leuD.
  (2R,3S)-3-Isopropylmalate => 4-Methyl-2-oxopentanoate. (2R,3S)-3-Isopropylmalate + NAD+ <=> 4-Methyl-2-oxopentanoate + CO2 + NADH + H+ (R10052, EC 1.1.1.85). Catalysed by 3-isopropylmalate dehydrogenase: leuB, leuB3.
  L-Aspartate => L-Asparagine. ATP + L-Aspartate + L-Glutamine + H2O <=> AMP + Diphosphate + L-Asparagine + L-Glutamate (R00578, EC 6.3.5.4). Catalysed by asparagine synthase (glutamine-hydrolysing): asn1 (4535765_03016).
  L-Glutamate => L-Glutamine. ATP + L-Glutamate + Ammonia <=> ADP + Orthophosphate + L-Glutamine (R00253, EC 6.3.1.2). Catalysed by glutamine synthetase: glnT (4535765_01841), glnA1 (4535765_03031), glnA2_1 (4535765_03036), glnA2_2 (4535765_03822).
  L-Glutamine => L-Glutamate. 2 L-Glutamate + NADP+ <=> L-Glutamine + 2-Oxoglutarate + NADPH + H+ (R00114, EC 1.4.1.13). Catalysed by glutamate synthase (NADPH) large chain: gltA1 (4535765_00081), gltB_1 (4535765_01615); glutamate synthase (NADPH) small chain: gltB1 (4535765_00082).
  Glycine <=> L-Serine. 5,10-Methylenetetrahydrofolate + Glycine + H2O <=> Tetrahydrofolate + L-Serine (R00945, EC 2.1.2.1). Catalysed by glycine hydroxymethyltransferase: glyA (4535765_01172).
  L-Serine => Pyruvate. L-Serine <=> Pyruvate + Ammonia (R00220, EC 4.3.1.19). Catalysed by threonine dehydratase: psdht, ilvA.
  2-Oxoglutarate <=> L-Glutamate. L-Alanine + 2-Oxoglutarate <=> Pyruvate + L-Glutamate (R00258, EC 2.6.1.2). Catalysed by alanine-synthesizing transaminase: 4535765_04075.
  (S)-1-Pyrroline-5-carboxylate => L-Proline. L-Proline + NAD+ <=> (S)-1-Pyrroline-5-carboxylate + NADH + H+ (R01248, EC 1.5.1.2). Catalysed by pyrroline-5-carboxylate reductase: proC.
  O-Phospho-L-serine => L-Cysteine. O-Phospho-L-serine + Hydrogen sulfide <=> L-Cysteine + Orthophosphate (R07274, EC 2.5.1.47). Catalysed by cysteine synthase: cysK, cysK_M.
  L-Histidinol => L-Histidine. L-Histidinol + 2 NAD+ + H2O <=> L-Histidine + 2 NADH + 2 H+ (R01158, EC 1.1.1.23). Catalysed by histidinol dehydrogenase: hisD.
  L-Leucine <=> 4-Methyl-2-oxopentanoate. L-Leucine + 2-Oxoglutarate <=> 4-Methyl-2-oxopentanoate + L-Glutamate (R01090, EC 2.6.1.42). Catalysed by branched-chain amino acid aminotransferase: ilvE.

Modules complete in this genome:
  Valine/isoleucine biosynthesis, pyruvate => valine / 2-oxobutanoate => isoleucine (M00019)
  Serine biosynthesis, glycerate-3P => serine (M00020)
  Cysteine biosynthesis, serine => cysteine (M00021)
  Shikimate pathway, phosphoenolpyruvate + erythrose-4P => chorismate (M00022)
  Histidine biosynthesis, PRPP => histidine (M00026)
  Ornithine biosynthesis, glutamate => ornithine (M00028)
  Ectoine biosynthesis, aspartate => ectoine (M00033)
  Cysteine biosynthesis, homocysteine + serine => cysteine (M00338)
  Citrate cycle, first carbon oxidation, oxaloacetate => 2-oxoglutarate (M00010)
  Glycolysis, core module involving three-carbon compounds (M00002)
  PRPP biosynthesis, ribose-5P => PRPP (M00005)
  Pentose phosphate pathway, non-oxidative phase, fructose-6P => ribose-5P (M00007)
  Proline biosynthesis, glutamate => proline (M00015)
  Lysine biosynthesis, succinyl-DAP pathway, aspartate => lysine (M00016)
  Methionine biosynthesis, aspartate => homoserine => methionine (M00017)
  Threonine biosynthesis, aspartate => homoserine => threonine (M00018)
  Isoleucine biosynthesis, threonine => 2-oxobutanoate => isoleucine (M00570)
  Leucine biosynthesis, 2-oxoisovalerate => 2-oxoisocaproate (M00432)
  Arginine biosynthesis, ornithine => arginine (M00844)
